RNA degradation - Rhodococcus sp. 21391
KEGG pathway rhzq03018
Organism: Rhodococcus sp. 21391 (Prokaryotes > Bacteria > Actinomycetota > Rhodococcus)
The steps and any description are KEGG's general ones. This genome's genes are matched to them by orthology.
Only part of this genome's gene assignments is listed here.
Class: Genetic Information Processing > Folding, sorting and degradation

The correct processing, quality control and turnover of cellular RNA molecules are critical to many aspects in the expression of genetic information. In eukaryotes, two major pathways of mRNA decay exist and both pathways are initiated by poly(A) shortening of the mRNA. In the 5' to 3' pathway, this is followed by decapping which then permits the 5' to 3' exonucleolytic degradation of transcripts. In the 3' to 5' pathway, the exosome, a large multisubunit complex, plays a key role. The exosome exists in archaeal cells, too. In bacteria, endoribonuclease E, a key enzyme involved in RNA decay and processing, organizes a protein complex called degradosome. RNase E or R interacts with the phosphate-dependent exoribonuclease polynucleotide phosphorylase, DEAD-box helicases, and additional factors in the RNA-degrading complex.

Genes
* eno (GO592_20900): enolase 1/2/3 [K01689; EC 4.2.1.11]
* rho (GO592_06875): transcription termination factor Rho [K03628]
* dnaK (GO592_14435): molecular chaperone DnaK [K04043]
* dnaK (GO592_22275): molecular chaperone DnaK [K04043]
* dnaK (GO592_34320): molecular chaperone DnaK [K04043]
* dnaK (GO592_37405): molecular chaperone DnaK [K04043]
* dnaK (GO592_42625): molecular chaperone DnaK [K04043]
* groL (GO592_03835): chaperonin GroEL [K04077; EC 5.6.1.7]
* groL (GO592_11385): chaperonin GroEL [K04077; EC 5.6.1.7]
* groL (GO592_18675): chaperonin GroEL [K04077; EC 5.6.1.7]
* GO592_19530: DEAD/DEAH box helicase [K05592; EC 5.6.2.7]
* ppk2 (GO592_05985): polyphosphate kinase [K22468; EC 2.7.4.34]
* ppk2 (GO592_30640): polyphosphate kinase [K22468; EC 2.7.4.34]
